One subsystem of GCF_902652195.1 (pascalaldo/bigg_models_data), a genome-scale metabolic model of an organism or community that the file does not name: 3 reactions and 1 gene.
The model file names no subsystems; reactions are grouped by the subsystem or pathway that their identifiers have in BiGG, VMH, KEGG or MetaCyc, so a group may be only a fragment of its pathway.

1. MNXR84814
   6 Reduced ferredoxin + 8 H+ + Sulfite → 6 Oxidized ferredoxin + 3 H2O + Hydrogen sulfide  (cytosol)

2. CMCBTFL
   Carboxymycobactin T (R=8 carbon, final carbon is carboxyl group) [cytosol] + Iron (Fe3+) [extracellular space] → Iron(III) chelated carboxymycobactin T (R=8 carbon, final carbon is carboxyl group) [cytosol]
   Genes: CLOINNGCF_902652195_04945
   MetaNetX MNXR96798

3. CMCBTFU
   Iron(III) chelated carboxymycobactin T (R=8 carbon, final carbon is carboxyl group) → Carboxymycobactin T (R=8 carbon, final carbon is carboxyl group) + Iron (Fe3+) + H+  (cytosol)
   Genes: CLOINNGCF_902652195_04945
   MetaNetX MNXR96799

Subsystem: Redox Metabolism